One subsystem of Merdicola_sp001915925_corn_gapFilled_adapted (ParkinsonLab/Chicken_microbiome), a genome-scale metabolic model of an organism or community that the file does not name: 3 reactions and 2 genes.

reaction | equation | compartment | EC | gene rule | PMID
Formate:tetrahydrofolate ligase (ADP-forming) | ATP + Formate + Tetrahydrofolate → Phosphate + ADP + 10-Formyltetrahydrofolate | cytosol | 6.3.4.3 | k141_1133_12125_13771 | -
5,10-Methenyltetrahydrofolate 5-hydrolase(decyclizing) | H2O + 5-10-Methenyltetrahydrofolate ⇌ H+ + 10-Formyltetrahydrofolate | cytosol | 3.5.4.9 | k141_1117_1710_871 | -
5,10-methylenetetrahydrofolate:NADP+ oxidoreductase | NADP + 5-10-Methylenetetrahydrofolate ⇌ NADPH + 5-10-Methenyltetrahydrofolate | cytosol | 1.5.1.5 | k141_1117_1710_871 | -

Subsystem: LWP-GS